Nucleotide interconversion in Lachnospira multipara ATCC 19207
Subsystem of AGORA 1.03 Lachnospira multipara ATCC 19207, a genome-scale metabolic model of Lachnospira multipara ATCC 19207. It holds 48 reactions and 26 genes.

1. deoxycytidine kinase
   ATP + Deoxycytidine <=> ADP + dCMP + H+  (cytosol)

2. Cytidylate Kinase (dCMP), EC 2.7.4.13, 2.7.4.14, 2.7.4.25
   ATP + dCMP <=> ADP + dCDP  (cytosol)
   Genes: g.209041.CDS.1739 or g.209041.CDS.1565 or g.209041.CDS.2478 or g.209041.CDS.1623 or g.209041.CDS.302 or g.209041.CDS.1324

3. Nucleoside-Diphosphate Kinase (ATP:dCDP), EC 2.7.4.6
   ATP + dCDP <=> ADP + dCTP  (cytosol)

4. Adenylate Kinase, EC 2.7.4.3
   AMP + ATP <=> 2 ADP  (cytosol)
   Genes: g.209041.CDS.299

5. ADPribose Diphosphatase, EC 3.6.1.13
   ADPribose + H2O => AMP + 2 H+ + alpha-D-Ribose 5-phosphate  (cytosol)
   Genes: g.209041.CDS.799 or g.209041.CDS.1698

6. Adenylosuccinate Synthase, EC 6.3.4.4
   L-aspartate(1-) + GTP + IMP => N6-(1,2-Dicarboxyethyl)-AMP + GDP + 2 H+ + phosphate  (cytosol)
   Genes: g.209041.CDS.2188

7. 3, 5-Bisphosphate Nucleotidase, EC 3.1.3.7, 3.1.3.97
   H2O + adenosine 3,5-bismonophosphate(4-) => AMP + phosphate  (cytosol)
   Genes: unknown gene

8. ATPcytidine 5-Phosphotransferase, EC 2.7.1.213, 2.7.1.48
   ATP + Cytidine => ADP + CMP + H+  (cytosol)
   Genes: g.209041.CDS.1292

9. cytidine kinase (GTP), EC 2.7.1.213, 2.7.1.48
   Cytidine + GTP => CMP + GDP + H+  (cytosol)
   Genes: g.209041.CDS.1292

10. Cytidylate Kinase (CMP), EC 2.7.4.14, 2.7.4.25
   ATP + CMP <=> ADP + CDP  (cytosol)
   Genes: g.209041.CDS.1739 or g.209041.CDS.1565 or g.209041.CDS.2478 or g.209041.CDS.1623 or g.209041.CDS.302 or g.209041.CDS.1324

11. Nucleoside-Diphosphate Kinase (ATP:CDP), EC 2.7.4.6
   ATP + CDP <=> ADP + CTP  (cytosol)

12. ribonucleoside-triphosphate reductase (CTP), EC 1.17.4.2
   CTP + Reduced thioredoxin => dCTP + H2O + Oxidized thioredoxin  (cytosol)
   Genes: g.209041.CDS.2135 or g.209041.CDS.533

13. Deoxyuridine Phosphorylase, EC 2.4.2.1, 2.4.2.2, 2.4.2.3
   Deoxyuridine + phosphate <=> 2-Deoxy-D-ribose 1-phosphate + uracil  (cytosol)
   Genes: (g.209041.CDS.922 or g.209041.CDS.83) or g.209041.CDS.896

14. IMP Dehydrogenase, EC 1.1.1.205
   H2O + IMP + NAD+ => H+ + NADH + Xanthosine 5-phosphate  (cytosol)
   Genes: g.209041.CDS.2360

15. GMP Synthase, EC 6.3.5.2
   ATP + L-glutamine + H2O + Xanthosine 5-phosphate => AMP + L-glutamate(1-) + GMP + 2 H+ + Diphosphate  (cytosol)
   Genes: g.209041.CDS.2003

16. Guanylate Kinase (GMP:ATP), EC 2.7.4.8
   ATP + GMP <=> ADP + GDP  (cytosol)
   Genes: (g.209041.CDS.1750 or g.209041.CDS.66) or (g.209041.CDS.1750 or g.209041.CDS.66)

17. guanylate kinase (GMPdATP), EC 2.7.4.8
   dATP + GMP <=> dADP + GDP  (cytosol)
   Genes: g.209041.CDS.66 or g.209041.CDS.1750

18. Nucleoside-Diphosphate Kinase (ATP:dADP), EC 2.7.4.6
   ATP + dADP <=> ADP + dATP  (cytosol)

19. ATP:AMP Phosphotransferase Ec:2.7.4.11
   ATP + dAMP(2-) <=> ADP + dADP  (cytosol)
   Genes: g.209041.CDS.299

20. 5-Nucleotidase (GMP), EC 3.1.3.5
   GMP + H2O => Guanosine + phosphate  (cytosol)

21. 5-Nucleotidase (XMP), EC 3.1.3.5
   H2O + Xanthosine 5-phosphate => phosphate + xanthosine  (cytosol)

22. Purine-Nucleoside Phosphorylase (Xanthosine), EC 2.4.2.-, 2.4.2.1
   phosphate + xanthosine <=> alpha-D-Ribose 1-phosphate + Xanthine  (cytosol)
   Genes: g.209041.CDS.83 or g.209041.CDS.922

23. Purine-Nucleoside Phosphorylase (Adenosine), EC 2.4.2.1
   Adenosine + phosphate <=> Adenine + alpha-D-Ribose 1-phosphate  (cytosol)
   Genes: g.209041.CDS.83 or g.209041.CDS.922

24. adenine deaminase, EC 3.5.4.2
   Adenine + H2O + H+ => Hypoxanthine + Ammonium  (cytosol)
   Genes: g.209041.CDS.1741

25. Nucleoside-Diphosphate Kinase (ATP:GDP), EC 2.7.4.6
   ATP + GDP <=> ADP + GTP  (cytosol)

26. Nucleoside-Diphosphate Kinase (ATP:UDP), EC 2.7.4.6
   ATP + UDP <=> ADP + UTP  (cytosol)

27. CTP Synthase (NH3), EC 6.3.4.2
   ATP + Ammonium + UTP => ADP + CTP + 2 H+ + phosphate  (cytosol)
   Genes: g.209041.CDS.1285 or g.209041.CDS.1592

28. UTPcytidine 5-phosphotransferase
   Cytidine + UTP => CMP + H+ + UDP  (cytosol)
   Genes: g.209041.CDS.1292

29. ribonucleoside-triphosphate reductase (UTP), EC 1.17.4.2
   Reduced thioredoxin + UTP => dUTP + H2O + Oxidized thioredoxin  (cytosol)
   Genes: g.209041.CDS.2135 or g.209041.CDS.533

30. Nucleoside-Diphosphate Kinase (ATP:dUDP), EC 2.7.4.6
   ATP + dUDP <=> ADP + dUTP  (cytosol)

31. 5-Nucleotidase (dAMP), EC 3.1.3.5, 3.1.3.89
   dAMP(2-) + H2O => 2-deoxyadenosine + phosphate  (cytosol)

32. 5-Nucleotidase (AMP), EC 3.1.3.5
   AMP + H2O => Adenosine + phosphate  (cytosol)

33. Adenosine Kinase, EC 2.7.1.20, 2.7.1.74
   Adenosine + ATP => ADP + AMP + H+  (cytosol)
   Genes: g.209041.CDS.867

34. ribonucleoside-triphosphate reductase (ATP), EC 1.17.4.2
   ATP + Reduced thioredoxin => dATP + H2O + Oxidized thioredoxin  (cytosol)
   Genes: g.209041.CDS.533 or g.209041.CDS.2135

35. ribonucleoside-triphosphate reductase (GTP), EC 1.17.4.2
   GTP + Reduced thioredoxin => dGTP + H2O + Oxidized thioredoxin  (cytosol)
   Genes: g.209041.CDS.533 or g.209041.CDS.2135

36. Nucleoside-Diphosphate Kinase (ATP:dGDP), EC 2.7.4.6
   ATP + dGDP <=> ADP + dGTP  (cytosol)

37. Nucleoside triphosphate tripolyhydrolase, EC 3.1.5.1
   dGTP + H2O => Deoxyguanosine + triphosphate(5-)  (cytosol)
   Genes: g.209041.CDS.1561

38. ATP:Deoxyguanosine 5-Phosphotransferase
   ATP + Deoxyguanosine => ADP + dGMP + H+  (cytosol)

39. Deoxyguanylate Kinase (dGMP:ATP), EC 2.7.4.12, 2.7.4.13, 2.7.4.8
   ATP + dGMP <=> ADP + dGDP  (cytosol)
   Genes: (g.209041.CDS.66 or g.209041.CDS.1750) or (g.209041.CDS.66 or g.209041.CDS.1750)

40. 5-Nucleotidase (dGMP), EC 3.1.3.5, 3.1.3.89
   dGMP + H2O => Deoxyguanosine + phosphate  (cytosol)

41. adenylate kinase (Inorganic triphosphate), EC 2.7.4.3
   AMP + triphosphate(5-) <=> ADP + Diphosphate  (cytosol)
   Genes: g.209041.CDS.299

42. Thymidine Kinase (ATP:Thymidine), EC 2.7.1.145, 2.7.1.21
   ATP + Thymidine => ADP + dTMP + H+  (cytosol)

43. DTMP Kinase, EC 2.7.4.12, 2.7.4.13, 2.7.4.9
   ATP + dTMP => ADP + dTDP  (cytosol)

44. Nucleoside-Diphosphate Kinase (ATP:dTDP), EC 2.7.4.6
   ATP + dTDP <=> ADP + dTTP  (cytosol)

45. UMP Kinase, EC 2.7.4.14, 2.7.4.22, 2.7.4.4
   ATP + UMP <=> ADP + UDP  (cytosol)
   Genes: g.209041.CDS.1441 or g.209041.CDS.299 or (g.209041.CDS.66 or g.209041.CDS.1750)

46. ATP:dUMP Phosphotransferase
   ATP + dUMP <=> ADP + dUDP  (cytosol)
   Genes: g.209041.CDS.1441 or (g.209041.CDS.66 or g.209041.CDS.1750)

47. ITPcytidine 5-phosphotransferase
   Cytidine + ITP(3-) => CMP + H+ + IDP(3-)  (cytosol)
   Genes: g.209041.CDS.1739 or g.209041.CDS.2478 or g.209041.CDS.1565 or g.209041.CDS.302 or g.209041.CDS.1623 or g.209041.CDS.1324

48. Nucleoside-Diphosphate Kinase (ATP:IDP), EC 2.7.4.6
   ATP + IDP(3-) <=> ADP + ITP(3-)  (cytosol)

Genes: g.209041.CDS.1741, g.209041.CDS.299, g.209041.CDS.867, g.209041.CDS.799, g.209041.CDS.1698, g.209041.CDS.2188, g.209041.CDS.1285, g.209041.CDS.1592, g.209041.CDS.1292, g.209041.CDS.1739, g.209041.CDS.2478, g.209041.CDS.1565, g.209041.CDS.302, g.209041.CDS.1623, g.209041.CDS.1324, g.209041.CDS.66, g.209041.CDS.1750, g.209041.CDS.922, g.209041.CDS.83, g.209041.CDS.896, g.209041.CDS.2003, g.209041.CDS.2360, g.209041.CDS.1561, g.209041.CDS.533, g.209041.CDS.2135, g.209041.CDS.1441